Reactions with no subsystem in Chlamydia trachomatis F/SotonF3 (part 2 of 3)
Subsystem of Path2Models BMID000000142571, a genome-scale metabolic model of Chlamydia trachomatis F/SotonF3. It holds 364 reactions and 152 genes.

123. MNXR64058_i, EC 1.1.1.100
   H(+) + a cis,cis-delta5,17-3-oxo-C36:2-[acp] + NADPH ⇌ a cis,cis-delta5,17-3-hydroxyC36:2[acp] + NADP(+)  (intracellular)
   Genes: MetaCyc_GJU4_251_MONOMER

124. MNXR64025_i, EC 1.1.1.100
   H(+) + a cis,cis-delta17,35-3-oxo-C54:2-[acp] + NADPH ⇌ a cis,cis-delta17,35-3-hydroxyC54:2-[acp] + NADP(+)  (intracellular)
   Genes: MetaCyc_GJU4_251_MONOMER

125. MNXR64037_i, EC 1.1.1.100
   H(+) + a cis,cis-delta9,21-3-oxo-C40:2-[acp] + NADPH ⇌ a cis,cis-delta9,21-3-hydroxyC40:2-[acp] + NADP(+)  (intracellular)
   Genes: MetaCyc_GJU4_251_MONOMER

126. MNXR64011_i, EC 1.1.1.100
   H(+) + a cis,cis-delta13,31-3-oxo-C50:2-[acp] + NADPH ⇌ a cis,cis-delta13,31-3-hydroxy C50:2-[acp] + NADP(+)  (intracellular)
   Genes: MetaCyc_GJU4_251_MONOMER

127. MNXR64052_i, EC 1.1.1.100
   H(+) + a cis-delta7-3-oxo-C26:1-[acp] + NADPH ⇌ a cis-delta7-3-hydroxyC26:1-[acp] + NADP(+)  (intracellular)
   Genes: MetaCyc_GJU4_251_MONOMER

128. MNXR64073_i, EC 1.1.1.100
   H(+) + a cis,cis-delta9,27-3-oxo-C46:2-[acp] + NADPH ⇌ a cis,cis-delta9,27-3-hydroxyC46:2-[acp] + NADP(+)  (intracellular)
   Genes: MetaCyc_GJU4_251_MONOMER

129. MNXR64065_i, EC 1.1.1.100
   H(+) + a cis,cis-delta15,27-3-oxo-C46:2-[acp] + NADPH ⇌ a cis,cis-delta15,27-3-hydroxyC46:2-[acp] + NADP(+)  (intracellular)
   Genes: MetaCyc_GJU4_251_MONOMER

130. MNXR64059_i, EC 1.1.1.100
   H(+) + a cis,cis-delta19,37-3-oxo-C56:2-[acp] + NADPH ⇌ a cis,cis-delta19,37-3-hydroxy-C56:2-[acp] + NADP(+)  (intracellular)
   Genes: MetaCyc_GJU4_251_MONOMER

131. MNXR64051_i, EC 1.1.1.100
   H(+) + a cis-delta15-3-oxo-C34:1-[acp] + NADPH ⇌ a cis-delta15-3-hydroxyC34:1-[acp] + NADP(+)  (intracellular)
   Genes: MetaCyc_GJU4_251_MONOMER

132. MNXR64039_i, EC 1.1.1.100
   H(+) + a cis-delta13-3-oxo-C32:1-[acp] + NADPH ⇌ a cis-delta13-3-hydroxyC32:1-[acp] + NADP(+)  (intracellular)
   Genes: MetaCyc_GJU4_251_MONOMER

133. MNXR23888_i, EC 1.1.1.100
   H(+) + a 3-oxo-petroslinoyl-[acp] + NADPH ⇌ a (R)-3-hydroxypetroselinoyl-[acp] + NADP(+)  (intracellular)
   Genes: MetaCyc_GJU4_251_MONOMER

134. MNXR23889_i, EC 4.2.1.-
   a petrosel-2-enoyl-[acp] + H2O ⇌ a (R)-3-hydroxypetroselinoyl-[acp]  (intracellular)

135. MNXR21506_i, EC 1.1.1.100
   H(+) + a 3-oxo-glutaryl-[acp] methyl ester + NADPH ⇌ a 3R-hydroxyglutaryl-[acp] methyl ester + NADP(+)  (intracellular)

136. MNXR21507_i, EC 4.2.1.59
   a 3R-hydroxyglutaryl-[acp] methyl ester ⇌ an enoylglutaryl-[acp] methyl ester + H2O  (intracellular)

137. MNXR23882_i, EC 1.1.1.100
   H(+) + NADPH + a 3-oxo-palmitoyl-[acp] ⇌ an (R)-3-hydroxypalmitoyl-[acp] + NADP(+)  (intracellular)
   Genes: MetaCyc_GJU4_251_MONOMER or MetaCyc_GJU4_863_MONOMER

138. MNXR20008_i, EC 4.2.1.59
   H2O + a trans hexadecenoyl-[acp] ⇌ an (R)-3-hydroxypalmitoyl-[acp]  (intracellular)
   Genes: MetaCyc_GJU4_863_MONOMER

139. MNXR23866_i, EC 1.3.1.39
   H(+) + NADPH + a trans hex-2-enoyl-[acp] ⇌ NADP(+) + a hexanoyl-[acp]  (intracellular)
   Genes: MetaCyc_GJU4_863_MONOMER

140. MNXR63793_i, EC 2.3.1.41
   H(+) + a hexanoyl-[acp] + malonyl-CoA ⇌ CoA + CO(2) + a 3-oxo-octanoyl-[acp]  (intracellular)
   Genes: MetaCyc_GJU4_863_MONOMER

141. MNXR23868_i, EC 1.1.1.100
   H(+) + NADPH + a 3-oxo-octanoyl-[acp] ⇌ a (R)-3-hydroxyoctanoyl-[acp] + NADP(+)  (intracellular)
   Genes: MetaCyc_GJU4_251_MONOMER or MetaCyc_GJU4_863_MONOMER

142. MNXR20007_i, EC 4.2.1.59
   H2O + a trans oct-2-enoyl-[acp] ⇌ a (R)-3-hydroxyoctanoyl-[acp]  (intracellular)
   Genes: MetaCyc_GJU4_863_MONOMER

143. MNXR23876_i, EC 1.3.1.39
   H(+) + NADPH + a trans dodec-2-enoyl-[acp] ⇌ NADP(+) + a dodecanoyl-[acp]  (intracellular)

144. MNXR63796_i, EC 2.3.1.41
   H(+) + a dodecanoyl-[acp] + malonyl-CoA ⇌ CoA + CO(2) + a 3-oxo-myristoyl-[acp]  (intracellular)
   Genes: MetaCyc_GJU4_863_MONOMER

145. MNXR63792_i, EC 2.3.1.41
   H(+) + a butyryl-[acp] + malonyl-CoA ⇌ CoA + CO(2) + a 3-oxo-hexanoyl-[acp]  (intracellular)
   Genes: MetaCyc_GJU4_863_MONOMER

146. MNXR23864_i, EC 1.1.1.100
   H(+) + NADPH + a 3-oxo-hexanoyl-[acp] ⇌ an (R)-3-hydroxyhexanoyl-[acp] + NADP(+)  (intracellular)
   Genes: MetaCyc_GJU4_251_MONOMER or MetaCyc_GJU4_863_MONOMER

147. MNXR23865_i, EC 4.2.1.59
   H2O + a trans hex-2-enoyl-[acp] ⇌ an (R)-3-hydroxyhexanoyl-[acp]  (intracellular)

148. MNXR62742_i, EC 1.1.1.100
   H(+) + NADPH + a 3-oxo-docosapentaenoyl [acp] ⇌ NADP(+) + 3R-hydroxy-docosapentaenoyl [acp]  (intracellular)
   Genes: MetaCyc_GJU4_251_MONOMER or MetaCyc_GJU4_863_MONOMER

149. MNXR23883_i, EC 1.3.1.39
   H(+) + NADPH + a trans hexadecenoyl-[acp] ⇌ a palmitoyl-[acp] + NADP(+)  (intracellular)

150. RXN3O-1803
   a palmitoyl-[acp] + a malonyl-[acp] ⇌ a 3-oxo-stearoyl-[acp] + CO(2) + holo-[acyl-carrier protein]  (intracellular)

151. MNXR36778_i, EC 2.3.1.179
   a 3-oxo-cis-vaccenoyl-[acp] + CO(2) + holo-[acyl-carrier protein] ⇌ a palmitoleoyl-[acp] + a malonyl-[acp]  (intracellular)

152. MNXR24531_i, EC 2.3.1.41
   CoA + CO(2) + a 3-oxo-behenoyl-[acp] ⇌ icosanoyl-CoA(4-) + a malonyl-[acp]  (intracellular)
   Genes: MetaCyc_GJU4_253_MONOMER or MetaCyc_GJU4_819_MONOMER

153. MNXR37885_i, EC 2.3.1.41
   CO(2) + a 3-oxo-palmitoyl-[acp] + holo-[acyl-carrier protein] ⇌ a myristoyl-[acp] + a malonyl-[acp]  (intracellular)

154. MNXR23880_i, EC 1.3.1.39
   H(+) + NADPH + a trans tetradec-2-enoyl-[acp] ⇌ NADP(+) + a myristoyl-[acp]  (intracellular)

155. MNXR63797_i, EC 2.3.1.41
   H(+) + a myristoyl-[acp] + malonyl-CoA ⇌ CoA + CO(2) + a 3-oxo-palmitoyl-[acp]  (intracellular)
   Genes: MetaCyc_GJU4_863_MONOMER

156. MNXR63794_i, EC 2.3.1.41
   H(+) + an octanoyl-[acp] + malonyl-CoA ⇌ CoA + CO(2) + a 3-oxo-decanoyl-[acp]  (intracellular)
   Genes: MetaCyc_GJU4_863_MONOMER

157. MNXR23871_i, EC 1.1.1.100
   H(+) + NADPH + a 3-oxo-decanoyl-[acp] ⇌ NADP(+) + an (R)-3-hydroxydecanoyl-[acp]  (intracellular)
   Genes: MetaCyc_GJU4_251_MONOMER or MetaCyc_GJU4_863_MONOMER

158. MNXR20342_i, EC 4.2.1.59
   H2O + a trans-Δ2-decenoyl-[acp] ⇌ an (R)-3-hydroxydecanoyl-[acp]  (intracellular)
   Genes: MetaCyc_GJU4_863_MONOMER

159. MNXR23861_i, EC 1.1.1.100
   H(+) + NADPH + an acetoacetyl-[acp] ⇌ NADP(+) + a (R)-3-hydroxybutanoyl-[acp]  (intracellular)
   Genes: MetaCyc_GJU4_251_MONOMER or MetaCyc_GJU4_863_MONOMER

160. MNXR20006_i, EC 4.2.1.59
   H2O + a crotonyl-[acp] ⇌ a (R)-3-hydroxybutanoyl-[acp]  (intracellular)

161. MNXR23862_i, EC 1.3.1.39
   H(+) + NADPH + a crotonyl-[acp] ⇌ NADP(+) + a butyryl-[acp]  (intracellular)
   Genes: MetaCyc_GJU4_863_MONOMER

162. MNXR37880_i, EC 2.3.1.41
   CO(2) + a 3-oxo-hexanoyl-[acp] + holo-[acyl-carrier protein] ⇌ a butyryl-[acp] + a malonyl-[acp]  (intracellular)

163. MNXR23948_i, EC 1.3.1.9
   H(+) + NADH(2-) + a crotonyl-[acp] ⇌ a butyryl-[acp] + NAD(+)  (intracellular)

164. Dihydrolipoamide:NAD+ oxidoreductase (MNXR55548_i), EC 1.8.1.4
   H(+) + NADH(2-) + lipoamide ⇌ (R)-dihydrolipoamide + NAD(+)  (intracellular)
   Genes: MetaCyc_GJU4_588_MONOMER
   KEGG R01698

165. MNXR20330_i, EC 1.3.1.9
   H(+) + NADH(2-) + a trans-2-enoyl-[acyl-carrier protein] ⇌ a 2,3,4-saturated fatty acyl-[acp] + NAD(+)  (intracellular)

166. MNXR23954_i, EC 1.3.1.9
   H(+) + NADH(2-) + a trans hexadecenoyl-[acp] ⇌ a palmitoyl-[acp] + NAD(+)  (intracellular)

167. MNXR37887_i, EC 3.1.2.14
   H2O + a palmitoyl-[acp] ⇌ H(+) + palmitate + holo-[acyl-carrier protein]  (intracellular)

168. MNXR63989_i, EC 2.3.1.181
   an octanoyl-[acp] + lipoylprotein ⇌ a [lipoyl-carrier protein] N6-octanoyl-L-lysine + holo-[acyl-carrier protein]  (intracellular)

169. MNXR63877_i
   ATP + octanoate + lipoylprotein ⇌ diphosphate(3-) + AMP + a [lipoyl-carrier protein] N6-octanoyl-L-lysine  (intracellular)

170. MNXR63990_i, EC 2.8.1.8
   2 5'-deoxyadenosine + 2 L-methionine zwitterion + a [lipoyl-carrier protein] N6-lipoyl-L-lysine ⇌ 2 S-adenosyl-L-methionine + a [lipoyl-carrier protein] N6-octanoyl-L-lysine + 2 hydrogen sulfide  (intracellular)
   Genes: MetaCyc_GJU4_589_MONOMER

171. MNXR710_i, EC 2.1.1.163
   H(+) + S-adenosyl-L-homocysteine + menaquinol-8 ⇌ S-adenosyl-L-methionine + 2-demethylmenaquinol-8  (intracellular)
   Genes: MetaCyc_GJU4_454_MONOMER

172. S-adenosyl-L-methionine:tRNA 5-methylaminomethyl-2-thiouridine methyltransferase (MNXR59168_i), EC 2.1.1.61
   H(+) + S-adenosyl-L-homocysteine + tRNA containing 5-methylaminomethyl-2-thiouridylate ⇌ S-adenosyl-L-methionine + a tRNA containing 5-aminomethyl-2-thiouridine  (intracellular)
   Genes: MetaCyc_GJU4_301_MONOMER
   KEGG R00601

173. MNXR62389_i, EC 2.1.1.197
   S-adenosyl-L-homocysteine + malonyl-CoA methyl ester ⇌ S-adenosyl-L-methionine + malonyl-CoA  (intracellular)

174. MNXR24845_i, EC 2.1.1.33
   S-adenosyl-L-homocysteine + N7-methylguanine46 in tRNA ⇌ guanine46 in tRNA + S-adenosyl-L-methionine  (intracellular)
   Genes: MetaCyc_GJU4_882_MONOMER

175. MNXR57541_i, EC 2.1.1.221
   H(+) + S-adenosyl-L-homocysteine + N1-methylguanine9 in tRNA ⇌ guanine9 in tRNA + S-adenosyl-L-methionine  (intracellular)
   Genes: MetaCyc_GJU4_28_MONOMER

176. MNXR57540_i, EC 2.1.1.228
   H(+) + S-adenosyl-L-homocysteine + N1-methylguanine37 in tRNA ⇌ guanine37 in tRNA + S-adenosyl-L-methionine  (intracellular)
   Genes: MetaCyc_GJU4_28_MONOMER

177. MNXR1632_i, EC 2.1.1.64
   H(+) + S-adenosyl-L-homocysteine + ubiquinol-8 ⇌ S-adenosyl-L-methionine + 3-demethylubiquinol-8  (intracellular)

178. MNXR63932_i, EC 2.7.7.41
   H(+) + a 1,2-diacylglycerol-3-phosphate + CTP(3-) ⇌ diphosphate(3-) + a CDP-2,3,4-saturated-diacylglycerol  (intracellular)
   Genes: MetaCyc_GJU4_478_MONOMER

179. MNXR63196_i, EC 6.3.4.19
   2 H(+) + diphosphate(3-) + AMP + a [tRNAIle2]-2-lysidine34 ⇌ a [tRNAIle2]-cytidine34 + ATP + L-lysinium(1+)  (intracellular)
   Genes: MetaCyc_GJU4_895_MONOMER

180. MNXR63715_i, EC 2.5.1.39
   4-hydroxybenzoate + all-trans-Heptaprenyl diphosphate ⇌ diphosphate(3-) + 3-heptaprenyl-4-hydroxybenzoate  (intracellular)
   Genes: MetaCyc_GJU4_230_MONOMER

181. MNXR56197_i, EC 2.5.1.39
   H(+) + diphosphate(3-) + 3-decaprenyl-4-hydroxybenzoate ⇌ 4-hydroxybenzoate + all-trans-decaprenyl diphosphate  (intracellular)
   Genes: MetaCyc_GJU4_230_MONOMER

182. MNXR21421_i, EC 2.5.1.39
   4-hydroxybenzoate + a polyisoprenyl diphosphate ⇌ diphosphate(3-) + a 4-hydroxy-3-polyprenylbenzoate  (intracellular)
   Genes: MetaCyc_GJU4_230_MONOMER

183. diphosphate phosphohydrolase (MNXR4373_i), EC 3.6.1.1
   H(+) + 2 phosphate ⇌ diphosphate(3-) + H2O  (intracellular)
   Genes: MetaCyc_GJU4_821_MONOMER
   KEGG R00004

184. MNXR63935_i, EC 2.5.1.75
   Dimethylallyl diphosphate + polynucleotide ⇌ diphosphate(3-) + a tRNA containing N6-dimethylallyladenosine  (intracellular)
   Genes: MetaCyc_GJU4_815_MONOMER

185. MNXR62071_i, EC 2.7.7.19
   ATP + messenger RNA ⇌ diphosphate(3-) + messenger RNA  (intracellular)
   Genes: MetaCyc_GJU4_432_MONOMER or MetaCyc_GJU4_744_MONOMER

186. Deoxynucleoside triphosphate:DNA deoxynucleotidyltransferase (MNXR59141_i), EC 2.7.7.31, 2.7.7.49, 2.7.7.7
   2'-deoxyribonucleoside triphosphate + DNA ⇌ diphosphate(3-) + DNA  (intracellular)
   Genes: MetaCyc_GJU4_79_MONOMER or MetaCyc_GJU4_275_MONOMER or MetaCyc_GJU4_523_MONOMER or MetaCyc_GJU4_567_MONOMER or MetaCyc_GJU4_576_MONOMER
   KEGG R00379

187. MNXR61655_i, EC 3.1.26.4
   H2O + a RNA-DNA hybrid ⇌ DNA + a nucleoside monophosphate  (intracellular)
   Genes: MetaCyc_GJU4_30_MONOMER

188. MNXR37944_i, EC 3.1.13.1
   a tRNA precursor with a 5' extension and a long 3' trailer ⇌ a tRNA precursor with a 5' extension + a nucleoside monophosphate  (intracellular)
   Genes: MetaCyc_GJU4_419_MONOMER

189. MNXR37999_i, EC 2.7.7.56
   ribonucleoside diphosphate + a tRNA precursor with a 5' extension ⇌ a tRNA precursor with a 5' extension and a short 3' extension + phosphate  (intracellular)
   Genes: MetaCyc_GJU4_897_MONOMER

190. MNXR37998_i, EC 3.1.13.1
   a tRNA precursor with a 5' extension and a long 3' trailer ⇌ a tRNA precursor with a 5' extension and a short 3' extension + a nucleoside monophosphate  (intracellular)
   Genes: MetaCyc_GJU4_366_MONOMER or MetaCyc_GJU4_419_MONOMER

191. MNXR38001_i, EC 3.1.13.5
   a tRNA precursor with a 5' extension and a short 3' extension ⇌ a tRNA precursor with a 5' extension + a nucleoside monophosphate  (intracellular)

192. MNXR24308_i, EC 3.1.26.5
   a tRNA precursor with a 5' extension ⇌ a single-stranded RNA + an uncharged tRNA  (intracellular)
   Genes: MetaCyc_GJU4_366_MONOMER

193. MNXR19663_i, EC 3.1.26.3
   RNase III mRNA processing substrate ⇌ RNase III processing product mRNA + 2 a single-stranded RNA  (intracellular)
   Genes: MetaCyc_GJU4_311_MONOMER or MetaCyc_GJU4_366_MONOMER

194. MNXR24321_i, EC 3.1.26.12
   RNase E mRNA processing substrate ⇌ RNase E processing product mRNA + a single-stranded RNA  (intracellular)
   Genes: MetaCyc_GJU4_366_MONOMER or MetaCyc_GJU4_859_MONOMER

195. MNXR19661_i, EC 3.1.26.12
   RNase E degradation substrate mRNA ⇌ a single-stranded RNA  (intracellular)
   Genes: MetaCyc_GJU4_366_MONOMER or MetaCyc_GJU4_859_MONOMER

196. MNXR24322_i, EC 3.1.26.12
   5S rRNA + 2 a single-stranded RNA ⇌ 9S rRNA  (intracellular)
   Genes: MetaCyc_GJU4_366_MONOMER or MetaCyc_GJU4_859_MONOMER

197. MNXR24323_i, EC 3.1.26.12
   RNase G degradation substrate mRNA ⇌ 2 a single-stranded RNA  (intracellular)
   Genes: MetaCyc_GJU4_366_MONOMER or MetaCyc_GJU4_859_MONOMER

198. MNXR19665_i, EC 3.1.26.5
   a tRNA precursor with a 5' extension and a short 3' extension ⇌ a single-stranded RNA + a tRNA precursor with a short 3' extension  (intracellular)
   Genes: MetaCyc_GJU4_366_MONOMER or MetaCyc_GJU4_833_MONOMER or MetaCyc_GJU4_834_MONOMER

199. MNXR38002_i, EC 3.1.13.5
   a tRNA precursor with a short 3' extension ⇌ an uncharged tRNA + a nucleoside monophosphate  (intracellular)

200. MNXR38000_i, EC 2.7.7.56
   ribonucleoside diphosphate + an uncharged tRNA ⇌ a tRNA precursor with a short 3' extension + phosphate  (intracellular)
   Genes: MetaCyc_GJU4_897_MONOMER

201. MNXR38004_i, EC 3.1.13.1
   a nucleoside monophosphate ⇌ mutated tRNA  (intracellular)
   Genes: MetaCyc_GJU4_419_MONOMER

202. MNXR36848_i, EC 3.1.13.1
   a nucleoside monophosphate ⇌ RNase II degradation substrate mRNA  (intracellular)
   Genes: MetaCyc_GJU4_366_MONOMER or MetaCyc_GJU4_419_MONOMER

203. MNXR61637_i, EC 3.1.11.6
   H2O + single-stranded DNA ⇌ a single-stranded oligodeoxyribonucleotide + a nucleoside monophosphate  (intracellular)
   Genes: MetaCyc_GJU4_347_MONOMER or MetaCyc_GJU4_348_MONOMER

204. 5'-ribonucleotide phosphohydrolase (MNXR36394_i), EC 3.1.3.31, 3.1.3.5
   H2O + a nucleoside monophosphate ⇌ ribonucleoside + phosphate  (intracellular)
   Genes: MetaCyc_GJU4_229_MONOMER
   KEGG R07297

205. MNXR24313_i, EC 3.1.26.12
   a polycistronic tRNA precursor ⇌ a tRNA precursor with a 5' extension and a short 3' extension + a polycistronic tRNA precursor  (intracellular)
   Genes: MetaCyc_GJU4_366_MONOMER or MetaCyc_GJU4_859_MONOMER

206. MNXR24306_i, EC 3.1.26.12
   a polycistronic tRNA precursor ⇌ a polycistronic tRNA precursor + a tRNA precursor with a 5' extension and a long 3' trailer  (intracellular)
   Genes: MetaCyc_GJU4_366_MONOMER or MetaCyc_GJU4_859_MONOMER

207. MNXR14612_i, EC 2.7.7.48, 2.7.7.6
   diphosphate(3-) + RNA ⇌ RNA + ribonucleoside triphosphate  (intracellular)
   Genes: MetaCyc_GJU4_329_MONOMER or MetaCyc_GJU4_538_MONOMER

208. MNXR61660_i, EC 3.1.27.1, 3.1.27.5
   RNA + H2O ⇌ a 3' phosphooligonucleotide + nucleoside 3'-phosphate  (intracellular)
   Genes: MetaCyc_GJU4_366_MONOMER

209. MNXR17217_i, EC 2.7.7.56, 2.7.7.8
   RNA + ribonucleoside diphosphate ⇌ RNA + phosphate  (intracellular)
   Genes: MetaCyc_GJU4_897_MONOMER

210. ATP:nucleoside-diphosphate phosphotransferase (MNXR8314_i), EC 2.7.4.6
   H(+) + ATP + ribonucleoside diphosphate ⇌ ribonucleoside triphosphate + ADP  (intracellular)
   Genes: MetaCyc_GJU4_531_MONOMER
   KEGG R00331

211. MNXR24114_i, EC 2.7.7.63
   H(+) + an apo glycine-cleavage complex H protein + lipoate + ATP ⇌ diphosphate(3-) + AMP + a [glycine-cleavage complex H protein] N6-lipoyl-L-lysine  (intracellular)
   Genes: MetaCyc_GJU4_299_MONOMER or MetaCyc_GJU4_530_MONOMER

212. MNXR62758_i, EC 2.7.7.63
   AMP + a [glycine-cleavage complex H protein] N6-lipoyl-L-lysine ⇌ an apo glycine-cleavage complex H protein + lipoyl-AMP(1-)  (intracellular)
   Genes: MetaCyc_GJU4_299_MONOMER or MetaCyc_GJU4_530_MONOMER

213. MNXR63595_i, EC 2.7.7.63
   AMP + a [lipoyl-carrier protein] N6-lipoyl-L-lysine ⇌ lipoyl-AMP(1-) + lipoylprotein  (intracellular)
   Genes: MetaCyc_GJU4_299_MONOMER or MetaCyc_GJU4_530_MONOMER

214. MNXR62751_i, EC 3.5.1.-
   H2O + a [lipoyl-carrier protein] N6-lipoyl-L-lysine ⇌ lipoate + lipoylprotein  (intracellular)

215. MNXR62752_i, EC 2.3.1.200
   a [lipoyl-carrier protein] N6-lipoyl-L-lysine + glycine cleavage system lipoyl carrier ⇌ a [glycine-cleavage complex H protein] N6-lipoyl-L-lysine + lipoylprotein  (intracellular)

216. MNXR24017_i, EC 2.7.7.73
   diphosphate(3-) + a carboxy-adenylated-[ThiS sulfur-carrier protein] ⇌ a ThiS sulfur-carrier protein + ATP  (intracellular)

217. MNXR24802_i, EC 2.8.1.10
   2-iminoacetate + 1-deoxy-D-xylulose 5-phosphate(2-) + a thiocarboxy-adenylated-[ThiS-Protein] ⇌ a ThiS sulfur-carrier protein + 2 H2O + (R,Z)- 2-(2-carboxy-4-methylthiazol-5(2H)-ylidene)ethyl phosphate  (intracellular)

218. MNXR20176_i, EC 6.3.4.15
   a biotinylated [BCCP monomer] + diphosphate(3-) + AMP ⇌ a [biotin-carboxyl-carrier protein monomer] + ATP + biotin  (intracellular)

219. MNXR37883_i, EC 2.3.1.41
   CO(2) + a 3-oxo-dodecanoyl-[acp] + holo-[acyl-carrier protein] ⇌ a decanoyl-[acp] + a malonyl-[acp]  (intracellular)

220. MNXR23872_i, EC 1.3.1.39
   H(+) + NADPH + a trans-Δ2-decenoyl-[acp] ⇌ NADP(+) + a decanoyl-[acp]  (intracellular)

221. MNXR23951_i, EC 1.3.1.9
   H(+) + NADH(2-) + a trans-Δ2-decenoyl-[acp] ⇌ a decanoyl-[acp] + NAD(+)  (intracellular)

222. MNXR23953_i, EC 1.3.1.9
   H(+) + NADH(2-) + a trans tetradec-2-enoyl-[acp] ⇌ a myristoyl-[acp] + NAD(+)  (intracellular)

223. MNXR23952_i, EC 1.3.1.9
   H(+) + NADH(2-) + a trans dodec-2-enoyl-[acp] ⇌ a dodecanoyl-[acp] + NAD(+)  (intracellular)

224. MNXR23950_i, EC 1.3.1.9
   H(+) + NADH(2-) + a trans oct-2-enoyl-[acp] ⇌ an octanoyl-[acp] + NAD(+)  (intracellular)

225. MNXR23869_i, EC 1.3.1.39
   H(+) + NADPH + a trans oct-2-enoyl-[acp] ⇌ NADP(+) + an octanoyl-[acp]  (intracellular)

226. MNXR37882_i, EC 2.3.1.41
   CO(2) + a 3-oxo-decanoyl-[acp] + holo-[acyl-carrier protein] ⇌ an octanoyl-[acp] + a malonyl-[acp]  (intracellular)

227. MNXR37881_i, EC 2.3.1.41
   CO(2) + a 3-oxo-octanoyl-[acp] + holo-[acyl-carrier protein] ⇌ a malonyl-[acp] + a hexanoyl-[acp]  (intracellular)

228. MNXR23949_i, EC 1.3.1.9
   H(+) + NADH(2-) + a trans hex-2-enoyl-[acp] ⇌ a hexanoyl-[acp] + NAD(+)  (intracellular)

229. MNXR22917_i, EC 1.8.1.4
   H(+) + NADH(2-) + a [2-oxoglutarate dehydrogenase E2 protein] N6-lipoyl-L-lysine ⇌ a [2-oxoglutarate dehydrogenase E2 protein] N6-dihydrolipoyl-L-lysine + NAD(+)  (intracellular)
   Genes: MetaCyc_GJU4_57_MONOMER or MetaCyc_GJU4_588_MONOMER

230. MNXR22918_i, EC 1.8.1.4
   H(+) + NADH(2-) + an [apo BCAA dehydrogenase E2 protein] N6-lipoyl-L-lysine ⇌ an [apo BCAA dehydrogenase E2 protein] N6-dihydrolipoyl-L-lysine + NAD(+)  (intracellular)
   Genes: MetaCyc_GJU4_360_MONOMER or MetaCyc_GJU4_588_MONOMER

231. MNXR61473_i, EC 1.8.1.4
   H(+) + NADH(2-) + a [lipoyl-carrier protein] N6-lipoyl-L-lysine ⇌ a [lipoyl-carrier protein] N6-dihydrolipoyl-L-lysine + NAD(+)  (intracellular)
   Genes: MetaCyc_GJU4_588_MONOMER

232. 3-methyl-2-oxobutanoate:NAD+ oxidoreductase (CoA-mehtylpropanoylating) (MNXR3956_i), EC 1.2.1.25
   CoA + 3-methyl-2-oxobutanoate + NAD(+) ⇌ NADH(2-) + CO(2) + isobutyryl-CoA  (intracellular)
   Genes: MetaCyc_GJU4_360_MONOMER
   KEGG R01210

233. MNXR22349_i
   NADH(2-) + H2O ⇌ (6R)-6beta-hydroxy-1,4,5,6-tetrahydronicotinamide adenine dinucleotide  (intracellular)

234. MNXR22348_i
   NADH(2-) + H2O ⇌ (6S)-6beta-hydroxy-1,4,5,6-tetrahydronicotinamide adenine dinucleotide  (intracellular)

235. MNXR19616_i, EC 1.1.1.100
   H(+) + NADPH + a 3-oxoacyl-[acp] ⇌ NADP(+) + a (3R)-3-hydroxyacyl-[acyl-carrier protein]  (intracellular)
   Genes: MetaCyc_GJU4_251_MONOMER or MetaCyc_GJU4_863_MONOMER

236. MNXR19611_i, EC 4.2.1.59
   H2O + a trans-2-enoyl-[acyl-carrier protein] ⇌ a (3R)-3-hydroxyacyl-[acyl-carrier protein]  (intracellular)
   Genes: MetaCyc_GJU4_863_MONOMER

237. RXN3O-5293
   a stearoyl-[acp] + NADP(+) ⇌ a trans-octadec-2-enoyl-[acp] + NADPH + H(+)  (intracellular)

238. superoxide:superoxide oxidoreductase (MNXR4893_i), EC 1.15.1.1
   2 H(+) + 2 superoxide ⇌ hydrogen peroxide + dioxygen  (intracellular)
   Genes: MetaCyc_GJU4_308_MONOMER
   KEGG R00275

239. RXN-13836
   a 7-hydroxy-long-chain acyl-[acp]: + a reduced flavodoxin + dioxygen ⇌ a 7,8-dihydroxy-long-chain acyl-[acp]: + an oxidized flavodoxin + H2O  (intracellular)

240. MNXR24365_i
   H2O + dATP + an oxidized flavodoxin ⇌ ATP + a reduced flavodoxin  (intracellular)

241. MNXR63906_i, EC 1.10.3.-
   4 H(+) + 2 H2O + 2 L-glutamine residue ⇌ 4 H(+) + 2 an ubiquinol + dioxygen  (intracellular)
   Genes: MetaCyc_GJU4_14_MONOMER or MetaCyc_GJU4_15_MONOMER

242. MNXR62587_i, EC 1.10.3.10, 1.10.3.11
   5 H(+) + 2 H2O + 2 L-glutamine residue ⇌ 5 H(+) + 2 an ubiquinol + dioxygen  (intracellular)
   Genes: MetaCyc_GJU4_14_MONOMER or MetaCyc_GJU4_15_MONOMER

243. MNXR64189_i, EC 1.3.5.1
   succinate(2-) + L-glutamine residue ⇌ an ubiquinol + fumarate(2-)  (intracellular)
   Genes: MetaCyc_GJU4_622_MONOMER

244. MNXR52112_i, EC 1.3.5.4
   succinate(2-) + a menaquinone ⇌ a menaquinol + fumarate(2-)  (intracellular)
   Genes: MetaCyc_GJU4_622_MONOMER

245. MNXR63934_i, EC 1.3.5.3
   protoporphyrinogen(2-) + 3 a menaquinone ⇌ 3 a menaquinol + Protoporphyrin  (intracellular)

246. MNXR64188_i, EC 6.2.1.4
   H(+) + CoA + succinate(2-) + GTP ⇌ GDP(2-) + phosphate + succinyl-CoA  (intracellular)
   Genes: MetaCyc_GJU4_874_MONOMER or MetaCyc_GJU4_875_MONOMER

247. Itaconate:CoA ligase (GDP-forming) (MNXR55661_i), EC 6.2.1.4
   H(+) + CoA + itaconate(2-) + GTP ⇌ itaconyl-CoA(5-) + GDP(2-) + phosphate  (intracellular)
   Genes: MetaCyc_GJU4_874_MONOMER or MetaCyc_GJU4_875_MONOMER
   KEGG R02405

248. MNXR63988_i, EC 1.17.4.-
   H2O + dGDP + an oxidized NrdH glutaredoxin-like protein ⇌ GDP(2-) + a reduced NrdH glutaredoxin-like protein  (intracellular)

249. MNXR63987_i, EC 1.17.4.-
   H2O + dADP + an oxidized NrdH glutaredoxin-like protein ⇌ ADP + a reduced NrdH glutaredoxin-like protein  (intracellular)

250. MNXR24226_i
   H(+) + NH4(+) ⇌ NH4(+)  (intracellular)

251. MNXR62931_i, EC 1.4.3.19
   H(+) + 2-iminoacetate + H2O ⇌ NH4(+) + glyoxylate  (intracellular)

252. MNXR37222_i, EC 2.5.1.61
   4 H(+) + H2O + 4 porphobilinogen(1-) ⇌ 4 H(+) + 4 NH4(+) + hydroxymethylbilane  (intracellular)
   Genes: MetaCyc_GJU4_313_MONOMER

253. MNXR61613_i, EC 2.7.3.9
   pyruvate + 3'-phospho-L-histidine ⇌ a [protein]-L-histidine + phosphoenolpyruvate  (intracellular)
   Genes: MetaCyc_GJU4_355_MONOMER

254. MNXR37313_i
   beta-D-glucose 1-phosphate(2-) ⇌ alpha-D-glucose 1-phosphate(2-)  (intracellular)